AGORA2 Enterococcus faecalis Merz192: Cholesterol metabolism
Organism: Enterococcus faecalis Merz192
4 reactions and 5 genes.

reaction | equation | compartment | EC | gene rule | PMID
Dimethylallyltranstransferase | Dimethylallyl diphosphate + Isopentenyl diphosphate → Geranyl diphosphate + Diphosphate | cytosol | 2.5.1.1 | unknown genes and WU5_RS10615 | -
Geranyltranstransferase | Geranyl diphosphate + Isopentenyl diphosphate → Farnesyl diphosphate + Diphosphate | cytosol | 2.5.1.10 | unknown genes and WU5_RS10615 | -
Farnesyltranstransferase | Farnesyl diphosphate + Isopentenyl diphosphate → 2-trans,6-trans,10-trans-geranylgeranyl diphosphate(3-) + Diphosphate | cytosol | 2.5.1.29 | (WU5_RS15675 or WU5_RS07050) or WU5_RS07045 | -
Farnesyltranstransferase (Trans, Trans, Cis-Geranylgeranyl Diphosphate-Generating) | Farnesyl diphosphate + Isopentenyl diphosphate → Diphosphate + trans,trans,cis-Geranylgeranyl diphosphate | cytosol | 2.5.1.- | WU5_RS16945 | -